One subsystem of AGORA2 Veillonella parvula Te3 DSM 2008, a genome-scale metabolic model of Veillonella parvula Te3 DSM 2008, version 2.01: 11 reactions and 7 genes.

reaction | equation | compartment | EC | gene rule | PMID
3,4-Dihydroxy-2-butanone-4-phosphate synthase | D-ribulose 5-phosphate(2-) => 3,4-dihydroxy-2-butanone 4-phosphate + Formate + proton | cytosol | 4.1.99.12 | 479436.6.930_6.peg | -
riboflavin synthase | 4-(1-D-Ribitylamino)-5-aminouracil + 3,4-dihydroxy-2-butanone 4-phosphate => 6,7-Dimethyl-8-(1-D-ribityl)lumazine + 2 Water + hydrogenphosphate | cytosol | 2.5.1.9 | 479436.6.929_8.peg | -
riboflavin synthase | 2 6,7-Dimethyl-8-(1-D-ribityl)lumazine => 4-(1-D-Ribitylamino)-5-aminouracil + Riboflavin | cytosol | 2.5.1.9 | 479436.6.931_10.peg | -
Riboflavin Kinase | ATP + Riboflavin => ADP + FMN + proton | cytosol | 2.7.1.26 | 479436.6.769_19_17.peg | -
FMN Adenylyltransferase | ATP + FMN + proton => Flavin adenine dinucleotide oxidized + Diphosphate | cytosol | 2.7.7.2 | 479436.6.769_19_17.peg | -
diaminohydroxyphosphoribosylaminopryrimidine deaminase (25drapp) | 2,5-Diamino-6-(ribosylamino)-4-(3H)-pyrimidinone 5-phosphate + Water + proton => 5-Amino-6-(5-phosphoribosylamino)uracil + Ammonium | cytosol | 3.5.4.26 | 479436.6.932_2_5.peg | -
5-amino-6-(5-phosphoribosylamino)uracil reductase | 5-Amino-6-(5-phosphoribosylamino)uracil + proton + Nicotinamide adenine dinucleotide phosphate - reduced => 5-Amino-6-(5-phosphoribitylamino)uracil + Nicotinamide adenine dinucleotide phosphate | cytosol | 1.1.1.193 | 479436.6.932_2_5.peg | -
pyrimidine phosphatase | 5-Amino-6-(5-phosphoribitylamino)uracil + Water => 4-(1-D-Ribitylamino)-5-aminouracil + hydrogenphosphate | cytosol | 3.1.3.- | - | -
GTP cyclohydrolase II | GTP + 3 Water => 2,5-Diamino-6-hydroxy-4-(5-phosphoribosylamino)-pyrimidine + Formate + 2 proton + Diphosphate | cytosol | 3.5.4.25 | 479436.6.930_6.peg | -
diaminohydroxyphosphoribosylaminopyrimidine deaminase | 2,5-Diamino-6-hydroxy-4-(5-phosphoribosylamino)-pyrimidine + Water + proton => 5-Amino-6-(5-phosphoribosylamino)uracil + Ammonium | cytosol | 3.5.4.26 | 479436.15.peg.947 and 479436.15.peg.947 | -
GTP diphosphokinase | ATP + GTP => AMP + Guanosine 3-diphosphate 5-triphosphate + proton | cytosol | 2.7.6.5 | 479436.15.peg.1204 | -

Subsystem: Vitamin B2 metabolism